Purine metabolism in Pseudoroseomonas cervicalis ATCC 49957
Subsystem of 525371.3 (emmamglass/ProbioticsAndWomensHealth), a genome-scale metabolic model of Pseudoroseomonas cervicalis ATCC 49957. It holds 80 reactions and 135 genes.
The model file names no subsystems; reactions are grouped by the subsystem or pathway that their identifiers have in BiGG, VMH, KEGG or MetaCyc, so a group may be only a fragment of its pathway.
Identifiers like actw:F7P10_34320 are KEGG genes, often of other species, which seem to stand in for this genome's matching genes.

- ATP + trdrd <-> dATP + H2O + trdox in the cytosol. 2'-Deoxyadenosine 5'-Triphosphate:Oxydized-Thioredoxin 2'-Oxidoreductase (EC 1.17.4.2), encoded by actw:F7P10_34320.
- Phosphoenolpyruvate + H+ + dADP <-> Pyruvate + dATP in the cytosol. dATP:pyruvate 2-O-phosphotransferase (EC 2.7.1.40), encoded by ros:CTJ15_17190 or rgi:RGI145_06375.
- GDP + Phosphoenolpyruvate + H+ <-> Pyruvate + GTP in the cytosol. GTP:pyruvate 2-O-phosphotransferase (EC 2.7.1.40), encoded by ros:CTJ15_17190 or rgi:RGI145_06375.
- dGDP + Phosphoenolpyruvate + H+ <-> Pyruvate + dGTP in the cytosol. dATP:pyruvate O2-phosphotransferase (EC 2.7.1.40), encoded by ros:CTJ15_17190 or rgi:RGI145_06375.
- GTP + trdrd <-> dGTP + H2O + trdox in the cytosol. 2'-Deoxyguanosine 5'-Triphosphate:Oxydized-Thioredoxin 2'-Oxidoreductase (EC 1.17.4.2), encoded by actw:F7P10_34320.
- H2O + dGTP -> dGMP + PPi + 2 H+ in the cytosol. 2'-Deoxyguanosine 5'-triphosphate diphosphohydrolase (EC 3.6.1.-, 3.6.1.19), encoded by cst:CLOST_0588 or rgi:RGI145_16705.
- H2O + dGMP -> Deoxyguanosine + Phosphate in the cytosol. 2'-Deoxyguanosine 5'-monophosphate phosphohydrolase (EC 3.1.3.5), encoded by chon:NIES4102_28020 or ttp:E6P07_06120 or rmuc:FOB66_20385 or actz:CWT12_01310.
- H2O + dGTP <-> Deoxyguanosine + H+ + Triphosphate in the cytosol. dGTP triphosphohydrolase (EC 3.1.5.1), encoded by rmuc:FOB66_05950 or ros:CTJ15_09080.
- ATP + H+ + dGMP <-> ADP + dGDP in the cytosol. Dgmp Phosphotransferase (EC 2.7.4.12, 2.7.4.8), encoded by ros:CTJ15_06010.
- GDP + trdrd <-> H2O + dGDP + trdox in the cytosol. 2'-Deoxyguanosine 5'-diphosphate:oxidized-thioredoxin (EC 1.17.4.1), encoded by mkr:MKOR_38700 or rgi:RGI145_09340 or ros:CTJ15_08075 or ros:CTJ15_11950.
- ATP + dGDP <-> ADP + dGTP in the cytosol. Dgdp Phosphotransferase (EC 2.7.4.6), encoded by azz:DEW08_12300.
- ADP + trdrd <-> H2O + dADP + trdox in the cytosol. 2'-Deoxyadenosine 5'-diphosphate:oxidized-thioredoxin (EC 1.17.4.1), encoded by mkr:MKOR_38700 or rgi:RGI145_09340 or ros:CTJ15_08075 or ros:CTJ15_11950.
- dAMP + ATP + H+ <-> dADP + ADP in the cytosol. Atp:Damp Phosphotransferase (EC 2.7.4.11, 2.7.4.3), encoded by rgi:RGI145_13660.
- ATP + dADP <-> ADP + dATP in the cytosol. Dadp Phosphotransferase (EC 2.7.4.6), encoded by azz:DEW08_12300.
- ATP + AMP + H+ <-> 2 ADP in the cytosol. Adenylokinase (EC 2.7.4.3), encoded by rgi:RGI145_13660.
- ATP -> cAMP + PPi + H+ in the cytosol. Adenylate Cyclase, Nucleus (EC 4.6.1.1), encoded by obg:Verru16b_02434 or pcay:FRD00_10655 or oxy:HCG48_15465 or oac:Oscil6304_5106 or mmes:MMSR116_21660 or lcj:NCTC11976_00532 or lfs:HFV01_24045 or cap:CLDAP_05270 or rhz:RHPLAN_22740 or lmay:DPV73_12440 or len:LEP3755_10520 or niy:FQ775_12095 or rhl:LPU83_pLPU83d0820 or puv:PUV_17270 or lep:Lepto7376_4329 or rrs:RoseRS_2694 or mic:Mic7113_1153 or rga:RGR602_CH00817 or bof:FQV39_14950 or mic:Mic7113_3895 or spkc:KC8_06955 or pht:BLM14_11895 or moc:BB934_28650 or lch:Lcho_0045 or pagh:NIES204_15060 or aba:Acid345_2395 or tmo:TMO_3239 or ter:Tery_3412.
- H2O + cAMP -> AMP + H+ in the cytosol. Adenosine 3',5'-Phosphate 5'-Nucleotidohydrolase, Nucleus (EC 3.1.4.17, 3.1.4.53), encoded by ros:CTJ15_01555 or fsy:FsymDg_3445 or mel:Metbo_0964.
- GTP -> cGMP + PPi + H+ in the cytosol. Guanylate Cyclase, Nucleus (EC 4.6.1.1, 4.6.1.2), encoded by obg:Verru16b_02434 or pcay:FRD00_10655 or oxy:HCG48_15465 or oac:Oscil6304_5106 or mmes:MMSR116_21660 or lcj:NCTC11976_00532 or lfs:HFV01_24045 or cap:CLDAP_05270 or rhz:RHPLAN_22740 or lmay:DPV73_12440 or len:LEP3755_10520 or niy:FQ775_12095 or rhl:LPU83_pLPU83d0820 or puv:PUV_17270 or lep:Lepto7376_4329 or rrs:RoseRS_2694 or mic:Mic7113_1153 or rga:RGR602_CH00817 or bof:FQV39_14950 or mic:Mic7113_3895 or spkc:KC8_06955 or pht:BLM14_11895 or moc:BB934_28650 or lch:Lcho_0045 or pagh:NIES204_15060 or aba:Acid345_2395 or tmo:TMO_3239 or ter:Tery_3412.
- H2O + ATP -> ADP + Phosphate + H+ in the cytosol. 3.6.4.9-RXN (EC 3.6.1.15, 3.6.1.3, 3.6.1.5), encoded by hha:Hhal_2185 or tbh:Tbon_13210 or agc:BSY240_458 or metp:C1M51_07520 or mhey:H2LOC_002165 or rmuc:FOB66_10745 or nwr:E3U44_12035 or dth:DICTH_1471 or csa:Csal_3006 or rgi:RGI145_09620 or rub:GBA63_18945 or smi:BN406_04081 or rta:Rta_28890 or gps:C427_1952 or rmuc:FOB66_20980.
- APS + PPi -> Sulfate + ATP in the cytosol. Sulfate Adenylyltransferase (EC 2.7.7.4), encoded by aol:S58_11700 or tmo:TMO_0687 or mee:DA075_27050 or bob:GN304_01215 or cdq:BOQ54_18705.
- ATP + APS <-> 3-phosphoadenylylsulfate + ADP + H+ in the cytosol. Adenylylsulfate Kinase (EC 2.7.1.25), encoded by aol:S58_11700 or tmo:TMO_0687 or bob:GN304_01215 or cdq:BOQ54_18705.
- ADPribose + H2O -> AMP + 2 H+ + ribose-5-phosphate in the cytosol. Adp-Ribose Pyrophosphatase (EC 3.6.1.-, 3.6.1.13, 3.6.1.21), encoded by miv:C4E04_12455 or ape:APE_2080.1 or mgy:MGMSRv2__1711 or salh:HMF8227_00109.
- XTP + H2O -> PPi + 2 H+ + XMP in the cytosol. XTP pyrophosphohydrolase (EC 3.6.1.-, 3.6.1.19, 3.6.1.66), encoded by cst:CLOST_0588 or rgi:RGI145_16705.
- IMP + H2O + NAD <-> XMP + NADH + H+ in the cytosol. IMP dehydrogenase (EC 1.1.1.205), encoded by ros:CTJ15_08015 or pyn:PNA2_0926.
- ATP + NH3 + XMP -> PPi + AMP + 3 H+ + GMP in the cytosol. Gmp Synthetase (EC 6.3.4.1, 6.3.5.2), encoded by pfr:PFREUD_22250 or rgi:RGI145_09355 or rpm:RSPPHO_02775.
- H2O + GMP <-> Phosphate + Guanosine in the cytosol. 5'-AMP nucleotidase (EC 3.1.3.5), encoded by chon:NIES4102_28020 or rmuc:FOB66_20385 or actz:CWT12_01310.
- H2O + Guanosine <-> Guanine + beta-D-Ribofuranose in the cytosol. Guanosine ribohydrolase (EC 3.2.2.1), encoded by gbs:GbCGDNIH4_1340.
- PRPP + Guanine -> PPi + H+ + GMP in the cytosol. Diphosphate 5-Phospho-Alpha-D-Ribosyltransferase (EC 2.4.2.22, 2.4.2.7, 2.4.2.8), encoded by rgi:RGI145_08145 or acr:Acry_0401 or syf:Synpcc7942_2454.
- ATP + H+ + GMP <-> ADP + GDP in the cytosol. Guanylate Kinase (EC 2.7.4.8), encoded by ros:CTJ15_06010.
- H2O + H+ + Guanine -> NH3 + XAN in the cytosol. Guanine Deaminase (EC 3.5.4.3), encoded by rru:Rru_A0650 or pig:EGT29_26295.
- PRPP + XAN -> PPi + H+ + XMP in the cytosol. Xmp:Pyrophosphate Phosphoribosyltransferase (EC 2.4.2.22, 2.4.2.8), encoded by rgi:RGI145_08145.
- H2O + ATP + L-Glutamine + XMP -> PPi + AMP + L-Glutamate + 3 H+ + GMP in the cytosol. GMP synthase (EC 6.3.5.2), encoded by pfr:PFREUD_22250 or rgi:RGI145_09355 or rpm:RSPPHO_02775.
- H2O + XMP -> Xanthosine + Phosphate in the cytosol. Xanthosine 5'-Phosphate Phosphohydrolase (EC 3.1.3.5), encoded by chon:NIES4102_28020 or rmuc:FOB66_20385 or actz:CWT12_01310.
- H2O + Xanthosine <-> D-Ribose + XAN in the cytosol. RXN0-363 (EC 3.2.2.1, 3.2.2.8), encoded by gbs:GbCGDNIH4_1340.
- H2O + NAD + XAN <-> Urate + NADH + H+ in the cytosol. Xanthine Dehydrogenase (EC 1.1.1.204, 1.17.1.4), encoded by sxi:SXIM_02180 or noa:BKM31_30710 or ros:CTJ15_20430 or mam:Mesau_03144 or rmuc:FOB66_17565 or bsu:BSU32510 or noh:G5V57_24075 or hdi:HDIA_0392 or mlo:mlr1925 or rta:Rta_04760 or tmo:TMO_a0304.
- NADH + O2 + H+ + Urate -> H2O + NAD + 5-Hydroxyisourate in the cytosol. Urate,Nadh:Oxygen Oxidoreductase (5-Hydroxyisourate Forming) (EC 1.14.13.113), encoded by kgy:EHF36_08190 or rgi:RGI145_16835 or rmuc:FOB66_14640.
- 5-Hydroxyisourate + H2O <-> 5-Hydroxy-2-oxo-4-ureido-2,5-dihydro-1H-imidazole-5-carboxylate + H+ in the cytosol. Hydroxyisourate Hydrolase (EC 3.5.2.17), encoded by ros:CTJ15_23390.
- HYXN + H2O + NAD <-> NADH + H+ + XAN in the cytosol. Hypoxanthine:Nad+ Oxidoreductase (EC 1.17.1.4), encoded by sxi:SXIM_02180 or noa:BKM31_30710 or ros:CTJ15_20430 or mam:Mesau_03144 or rmuc:FOB66_17565 or bsu:BSU32510 or noh:G5V57_24075 or hdi:HDIA_0392 or mlo:mlr1925 or rta:Rta_04760 or tmo:TMO_a0304.
- H2O + Inosine <-> HYXN + beta-D-Ribofuranose in the cytosol. Inosinase (EC 3.2.2.1, 3.2.2.2), encoded by gbs:GbCGDNIH4_1340.
- H2O + H+ + Adenine <-> NH3 + HYXN in the cytosol. Adenine aminohydrolase (EC 3.5.4.2), encoded by acin:CBP34_04590 or rhr:CKA34_31960.
- H2O + Adenosine <-> Adenine + beta-D-Ribofuranose in the cytosol. N-Ribosyladenine Ribohydrolase (EC 3.2.2.1, 3.2.2.7), encoded by gbs:GbCGDNIH4_1340.
- H2O + AMP <-> alpha-D-Ribose 5-phosphate + Adenine in the cytosol. Amp Phosphoribohydrolase (EC 3.2.2.4), encoded by kim:G3T16_07930.
- PRPP + Adenine -> PPi + AMP + H+ in the cytosol. ADENPRIBOSYLTRAN-RXN (EC 2.4.2.7, 2.4.2.8), encoded by acr:Acry_0401 or syf:Synpcc7942_2454.
- H2O + GTP -> PPi + 2 H+ + GMP in the cytosol. GTP diphosphohydrolase (diphosphate-forming) (EC 3.6.1.19, 3.6.1.8), encoded by cst:CLOST_0588 or rmuc:FOB66_10745 or rgi:RGI145_16705.
- H2O + ATP -> PPi + AMP + 2 H+ in the cytosol. ATP Pyrophosphatase (EC 3.6.1.8), encoded by rmuc:FOB66_10745.
- IDP + ATP <-> ADP + ITP in the cytosol. ATP:IDP phosphotransferase (EC 2.7.4.6), encoded by azz:DEW08_12300.
- ITP + H2O -> PPi + 2 H+ + IMP in the cytosol. Inosine 5'-triphosphate pyrophosphohydrolase (EC 3.6.1.-, 3.6.1.19, 3.6.1.8), encoded by cst:CLOST_0588 or rmuc:FOB66_10745 or rgi:RGI145_16705.
- GTP + L-Aspartate + IMP -> Adenylosuccinate + Phosphate + GDP + 2 H+ in the cytosol. ADENYLOSUCCINATE-SYNTHASE-RXN (EC 6.3.4.4), encoded by rgi:RGI145_10650.
- Adenylosuccinate <-> AMP + Fumarate in the cytosol. 6-N-(1,2-dicarboxyethyl)AMP AMP-lyase (EC 4.3.2.2), encoded by bhm:D558_2621 or rgi:RGI145_03350.
- SAICAR <-> Fumarate + AICAR in the cytosol. 6-N-(1,2-Dicarboxyethyl)Amp Amp-Lyase (EC 4.3.2.2), encoded by bhm:D558_2621 or rgi:RGI145_03350.
- AICAR + 10-Formyltetrahydrofolate <-> FAICAR + Tetrahydrofolate in the cytosol. 10-Formyltetrahydrofolate:5'-phosphoribosyl-5-amino-4- (EC 2.1.2.3), encoded by rgi:RGI145_02425.
- 10-Formyltetrahydrofolate + GAR <-> H+ + Tetrahydrofolate + N-Formyl-GAR in the cytosol. Phosphoribosylglycinamide Formyltransferase (EC 2.1.2.2), encoded by ros:CTJ15_12765.
- N-Formyl-GAR + H2O + ATP + L-Glutamine -> 5'-Phosphoribosylformylglycinamidine + ADP + Phosphate + L-Glutamate + H+ in the cytosol. Phosphoribosylformylglycinamidine Synthase (EC 6.3.5.3), encoded by tnr:Thena_1233 or hco:LOKO_01542 or opr:Ocepr_0685.
- ATP + 5'-Phosphoribosylformylglycinamidine <-> ADP + Phosphate + H+ + AIR in the cytosol. Phosphoribosylformylglycinamidine Cyclo-Ligase (EC 6.3.3.1), encoded by ros:CTJ15_12760.
- AIR + ATP + H2CO3 -> 5-phosphoribosyl-5-carboxyaminoimidazole + ADP + Phosphate + 2 H+ in the cytosol. 5-Amino-1-(5-Phospho-D-Ribosyl)Imidazole:Carbon-Dioxide Ligase (Adp-Forming) (EC 6.3.4.18), encoded by rgi:RGI145_06500.
- FAICAR -> H2O + IMP in the cytosol. IMP 1,2-hydrolase (decyclizing) (EC 2.1.2.3, 3.5.4.10), encoded by rgi:RGI145_02425.
- H2O + IMP <-> Inosine + Phosphate in the cytosol. 5'-AMP nucleotidase (EC 3.1.3.5, 3.1.3.99), encoded by chon:NIES4102_28020 or rmuc:FOB66_20385 or actz:CWT12_01310.
- ->. ATP:ADP phosphatransferase, encoded by azz:DEW08_12300. Closed in the default model.
- ATP + GDP <-> ADP + GTP in the cytosol. Gdp Phosphotransferase (EC 2.7.4.6), encoded by azz:DEW08_12300.
- dIDP + ATP <-> dITP + ADP in the cytosol. Atp:Didp Phosphotransferase (EC 2.7.4.6), encoded by azz:DEW08_12300.
- dITP + H2O -> dIMP + PPi + 2 H+ in the cytosol. 2'-Deoxyinosine-5'-triphosphate pyrophosphohydrolase (EC 3.6.1.-, 3.6.1.19), encoded by cst:CLOST_0588 or rgi:RGI145_16705.
- (S)-(+)-allantoin + H2O -> Allantoate + H+ in the cytosol. Allantoinase (EC 3.5.2.5), encoded by riv:Riv7116_2144 or phr:C6569_12400 or gdi:GDI1993 or rgi:RGI145_06185 or cfh:C1707_19855 or amon:H9L24_20695.
- 2',3'-Cyclic GMP + H2O <-> Gp + H+ in the cytosol. 2',3'-Cyclic GMP 3'-nucleotidohydrolase (EC 3.1.4.16), encoded by chon:NIES4102_28020.
- H2O + Gp -> Guanosine + Phosphate in the cytosol. 3'-nucleotidase (GMP) (EC 3.1.3.6), encoded by chon:NIES4102_28020.
- 2',3'-Cyclic AMP + H2O <-> 3'-AMP + H+ in the cytosol. 2',3'-Cyclic AMP 3'-nucleotidohydrolase (EC 3.1.4.16), encoded by chon:NIES4102_28020.
- H2O + 3'-AMP -> Phosphate + Adenosine in the cytosol. 3'-Adenosine monophosphate phosphohydrolase (EC 3.1.3.6), encoded by chon:NIES4102_28020.
- H2O + AMP -> Adenosine + Phosphate in the cytosol. 5'-Nucleotidase (EC 3.1.3.5), encoded by chon:NIES4102_28020 or rmuc:FOB66_20385 or actz:CWT12_01310.
- H2O + dAMP -> Deoxyadenosine + Phosphate in the cytosol. 2'-Deoxyadenosine 5'-monophosphate phosphohydrolase (EC 3.1.3.5), encoded by chon:NIES4102_28020 or ttp:E6P07_06120 or rmuc:FOB66_20385 or actz:CWT12_01310.
- 5'-Phosphoribosyl-4-carboxy-5-aminoimidazole + ATP + L-Aspartate -> SAICAR + ADP + Phosphate + 2 H+ in the cytosol. Phosphoribosylaminoimidazole-Succinocarboxamide Synthetase (EC 6.3.2.6), encoded by pra:PALO_01055 or ros:CTJ15_22035 or ros:CTJ15_22930.
- 5-Amino-4-imidazolecarboxyamide + PRPP -> AICAR + PPi + H+ in the cytosol. 1-(5'-Phosphoribosyl)-5-Amino-4-Imidazolecarboxamide:Pyrophosphate Phosphoribosyltransferase (EC 2.4.2.7), encoded by acr:Acry_0401 or syf:Synpcc7942_2454.
- Allantoin <-> (R)-Allantoin in the cytosol. (S)(+)-Allantoin racemase (EC 5.1.99.3), encoded by rmuc:FOB66_02195.
- H2O + L-Glutamine + PRPP -> PPi + L-Glutamate + H+ + 5-Phosphoribosylamine in the cytosol. Glutamine Ribosylpyrophosphate 5-Phosphate Amidotransferase (EC 2.4.2.14), encoded by rmuc:FOB66_13495.
- 5-Phosphoribosylamine + ATP + Glycine -> GAR + ADP + Phosphate + H+ in the cytosol. Phosphoribosylglycinamide Synthetase (EC 6.3.4.13), encoded by rgi:RGI145_16805.
- ATP + APS -> Sulfate + H+ + AppppA in the cytosol. APS:ATP adenylyltransferase (EC 2.7.7.53), encoded by suli:C1J05_04215 or cef:CE0265.
- AppppA + H2O <-> 2 ADP in the cytosol. Bis(5'-Nucleosyl)-Tetraphosphatase (Symmetrical) (EC 3.6.1.41), encoded by jal:BZG29_24950 or jeu:BJP62_14460.
- ATP + ADP -> Phosphate + H+ + AppppA in the cytosol. ADP:ATP adenylyltransferase (EC 2.7.7.53), encoded by suli:C1J05_04215 or cef:CE0265.
- ATP + GTP <-> AMP + 2 H+ + Guanosine 5'-triphosphate,3'-diphosphate in the cytosol. Gtp Diphosphokinase (EC 2.7.6.5), encoded by lai:LAC30SC_07970 or ros:CTJ15_08530.
- Guanosine 5'-triphosphate,3'-diphosphate + H2O -> Guanosine 3',5'-bis(diphosphate) + Phosphate + H+ in the cytosol. Guanosine-5'-Triphosphate,3'-Diphosphate Pyrophosphatase (EC 3.6.1.11, 3.6.1.40), encoded by tid:Thein_0147 or rgi:RGI145_09380 or tav:G4V39_10830 or rmuc:FOB66_06470.
- H2O + Guanosine 3',5'-bis(diphosphate) -> PPi + GDP in the cytosol. Guanosine-3',5'-bis(diphosphate) 3'-pyrophosphohydrolase (EC 3.1.7.2), encoded by ros:CTJ15_08530.
- Ureidoglycolate <-> Glyoxalate + Urea in the cytosol. Ureidoglycolase (EC 4.3.2.3), encoded by rgi:RGI145_14695.